blankName (saracardoso/Metabolic_Models): Pentose and glucuronate interconversions
Organism: Homo sapiens
15 reactions and 13 genes.

1. MAR04592, EC 1.1.1.21
   D-xylose + H+ + NADPH ⇌ NADP+ + xylitol  (cytosol)
   Genes: AKR1B1 or AKR1B10

2. MAR04591, EC 1.1.1.15
   NAD+ + xylitol → H+ + L-xylulose + NADH  (cytosol)
   Genes: PECR or MECR
   Evidence: PMID 13373783

3. MAR04590, EC 1.1.1.10
   H+ + L-xylulose + NADPH → NADP+ + xylitol  (cytosol)
   Genes: DCXR
   Evidence: PMID 28341, 4397414, 6821187

4. MAR04593, EC 1.1.1.9
   NAD+ + xylitol → D-xylulose + H+ + NADH  (cytosol)
   Genes: SORD Closed in the default model.

5. MAR04595, EC 2.7.1.17
   ADP + D-xylulose-5-phosphate + H+ ⇌ ATP + D-xylulose  (cytosol)
   Genes: XYLB

6. MAR08342
   H+ + L-xylulose + NADH → L-arabitol + NAD+  (cytosol) Closed in the default model.

7. MAR08353
   3-dehydro-L-gulonate + H+ ⇌ CO2 + L-xylulose  (cytosol)

8. MAR08341, EC 1.1.1.21, 1.1.1.2
   H+ + L-arabinose + NADPH → L-arabitol + NADP+  (cytosol)
   Genes: AKR7A2 or AKR1B1 or AKR1A1

9. MAR08344
   glucuronate + H+ + NADPH ⇌ L-gulonate + NADP+  (endoplasmic reticulum)
   Genes: AKR1A1

10. MAR08352
   3-dehydro-L-gulonate + H+ + NADH ⇌ L-gulonate + NAD+  (cytosol)
   Genes: CRYL1

11. MAR06537, EC 1.1.1.2
   glucuronate + H+ + NADPH ⇌ L-gulonate + NADP+  (cytosol)
   Genes: AKR1A1
   Evidence: PMID 1748675

12. MAR08726
   ATP + D-ribulose → ADP + H+ + ribulose-5-phosphate  (cytosol)
   Genes: RBKS

13. MAR08727, EC 2.4.1.117
   H2O + UDP-glucuronate → D-glucuronate 1-phosphate + 2 H+ + UMP  (cytosol)
   Genes: ALG5

14. MAR08728
   D-glucuronate 1-phosphate + H2O → glucuronate + Pi  (cytosol)

15. MAR08729, EC 4.1.1.35
   H2O + UDP-glucuronate → glucuronate + H+ + UDP  (cytosol)
   Genes: UXS1

Genes: DCXR, PECR, MECR, AKR1B1, AKR1B10, SORD, XYLB, AKR7A2, AKR1A1, CRYL1, RBKS, ALG5, UXS1